A KEGG organism pathway
Organism: Heyndrickxia coagulans DSM 1 = ATCC 7050 (Prokaryotes > Bacteria > Bacilli > Heyndrickxia)
Derived from the reference map by orthology, which does not show that the pathway is active here.

## Reaction sequence 1
1. D-Galactose <=> alpha-D-Galactose (R10619, EC 5.1.3.3). Catalysed by aldose 1-epimerase: BF29_3140.
2. alpha-D-Galactose => alpha-D-Galactose 1-phosphate. ATP + alpha-D-Galactose <=> ADP + alpha-D-Galactose 1-phosphate (R01092, EC 2.7.1.6). Catalysed by galactokinase: galK (BF29_3137).
3. alpha-D-Galactose 1-phosphate + UDP-glucose <=> UDP-alpha-D-galactose + D-Glucose 1-phosphate. UDP-glucose + alpha-D-Galactose 1-phosphate <=> D-Glucose 1-phosphate + UDP-alpha-D-galactose (R00955, EC 2.7.7.12). Catalysed by UDPglucose--hexose-1-phosphate uridylyltransferase: galT (BF29_3139).
4. UDP-alpha-D-galactose <=> UDP-glucose. UDP-glucose <=> UDP-alpha-D-galactose (R00291, EC 5.1.3.2). Catalysed by UDP-glucose 4-epimerase: galE (BF29_3138).

## Further reactions
D-Tagatose 6-phosphate <=> D-Tagatose 1,6-bisphosphate. D-Tagatose 6-phosphate + ATP <=> D-Tagatose 1,6-bisphosphate + ADP (R03236, EC 2.7.1.11). Catalysed by 6-phosphofructokinase 1: pfkA (BF29_1045).
D-Tagatose 6-phosphate <=> D-Tagatose 1,6-bisphosphate. CTP + D-Tagatose 6-phosphate <=> CDP + D-Tagatose 1,6-bisphosphate (R03237, EC 2.7.1.11). Catalysed by 6-phosphofructokinase 1: pfkA.
D-Tagatose 6-phosphate <=> D-Tagatose 1,6-bisphosphate. UTP + D-Tagatose 6-phosphate <=> UDP + D-Tagatose 1,6-bisphosphate (R03238, EC 2.7.1.11). Catalysed by 6-phosphofructokinase 1: pfkA.
D-Tagatose 6-phosphate <=> D-Tagatose 1,6-bisphosphate. ITP + D-Tagatose 6-phosphate <=> IDP + D-Tagatose 1,6-bisphosphate (R03239, EC 2.7.1.11). Catalysed by 6-phosphofructokinase 1: pfkA.
alpha-D-Glucose <=> alpha-D-Glucose 6-phosphate. ATP + alpha-D-Glucose <=> ADP + alpha-D-Glucose 6-phosphate (R01786, EC 2.7.1.2). Catalysed by glucokinase: glcK (BF29_753).
Galactan => D-Galactose. Galactan + H2O <=> D-Galactose + Galactan (R01105, EC 3.2.1.23). Catalysed by beta-galactosidase: bgaB (BF29_2932).
alpha-D-Galactosyl-(1->3)-1D-myo-inositol <=> D-Galactose + myo-Inositol. alpha-D-Galactosyl-(1->3)-1D-myo-inositol + H2O <=> myo-Inositol + D-Galactose (R01194, EC 3.2.1.22). Catalysed by alpha-galactosidase: BF29_3113.
Raffinose => Sucrose. Raffinose + H2O <=> D-Galactose + Sucrose (R01103, EC 3.2.1.22). Catalysed by alpha-galactosidase: BF29_3113.
Sucrose => D-Glucose + D-Fructose. Sucrose + H2O <=> D-Fructose + D-Glucose (R00801, EC 3.2.1.10). Catalysed by oligo-1,6-glucosidase: malL (BF29_2004), malL (BF29_2011).
Melibiose => D-Galactose + D-Glucose. Melibiose + H2O <=> D-Galactose + D-Glucose (R01101, EC 3.2.1.22). Catalysed by alpha-galactosidase: BF29_3113.
Stachyose => D-Galactose + Raffinose. Stachyose + H2O <=> Raffinose + D-Galactose (R03634, EC 3.2.1.22). Catalysed by alpha-galactosidase: BF29_3113.
D-Gal alpha 1->6D-Gal alpha 1->6D-Glucose => Melibiose + D-Galactose. D-Gal alpha 1->6D-Gal alpha 1->6D-Glucose + H2O <=> D-Galactose + Melibiose (R05549, EC 3.2.1.22). Catalysed by alpha-galactosidase: BF29_3113.
D-Glucose 1-phosphate <=> UDP-glucose. UTP + D-Glucose 1-phosphate <=> Diphosphate + UDP-glucose (R00289, EC 2.7.7.9). Catalysed by UTP--glucose-1-phosphate uridylyltransferase: galU (BF29_2849), galU (BF29_3067).
D-Glucose 1-phosphate <=> alpha-D-Glucose 6-phosphate (R00959, EC 5.4.2.2). Catalysed by phosphoglucomutase: BF29_3021.
3-beta-D-Galactosyl-sn-glycerol <=> Glycerol + D-Galactose. 3-beta-D-Galactosyl-sn-glycerol + H2O <=> D-Galactose + Glycerol (R01104, EC 3.2.1.22). Catalysed by alpha-galactosidase: BF29_3113.
Epimelibiose <=> D-Mannose + D-Galactose. Epimelibiose + H2O <=> D-Mannose + D-Galactose (R01329, EC 3.2.1.22). Catalysed by alpha-galactosidase: BF29_3113.
Melibiitol <=> D-Sorbitol + D-Galactose. Melibiitol + H2O <=> D-Sorbitol + D-Galactose (R02926, EC 3.2.1.22). Catalysed by alpha-galactosidase: BF29_3113.

The pathway described above: Galactose metabolism - Heyndrickxia coagulans DSM 1 = ATCC 7050
KEGG pathway bcoa00052
Class: Metabolism > Carbohydrate metabolism

## Modules complete in this genome
Galactose degradation, Leloir pathway, galactose => alpha-D-glucose-1P (M00632)
UDP-Gal biosynthesis, Gal => UDP-Gal (M00554)
